One subsystem of AGORA2 Escherichia coli KTE133, a genome-scale metabolic model of Escherichia coli KTE133, version 2.01: 13 reactions and 7 genes.

- N-Acetyl-D-galactosaminyl-1,4-beta-N-acetylneuraminyl-2,3-alpha-D- galactosyl-1,4-beta-D-glucosylceramide + Water <-> N-acetylneuraminate + GA2 in the cytosol. N-Acetyl-D-galactosaminyl-(N-acetylneuraminyl)-D-galactosyl-D-glucosylceramide Hydrolase, encoded by WP_000871488.1.
- beta-D-Galactosyl-1,4-beta-D-glucosylceramide + N-acetylneuraminate <-> alpha-N-acetylneuraminosyl-(2->3)-beta-D-galactosyl-(1->4)-beta-D-glucosylceramide(1-) + Water in the cytosol. (N-Acetylneuraminyl)-D-galactosyl-D-glucosylceramide hydrolase, encoded by WP_000871488.1.
- beta-D-Galactosyl-1,4-beta-D-glucosylceramide + Water <-> D-Galactose + D-glucosyl-N-acylsphingosine in the cytosol. beta-D-Galactosyl-1,4-beta-D-glucosylceramide galactohydrolase, encoded by WIW_RS20815.
- beta-D-Galactosyl-1,4-beta-D-glucosylceramide + Water <-> beta D-Galactose + D-glucosyl-N-acylsphingosine in the cytosol. beta-D-Galactosyl-1,4-beta-D-glucosylceramide galactohydrolase, encoded by WIW_RS20815.
- ceramide 1-phosphate(2-) + Water -> N-acylsphingosine + hydrogenphosphate in the cytosol. Phosphatidate Phosphatase (EC 3.1.3.4), encoded by WP_001350296.1.
- N-acylsphingosine + Phosphatidylcholine -> diglyceride + sphingomyelin betaine in the cytosol. Sphingomyelin Synthase (Homo Sapiens), encoded by WP_000461633.1. MetaNetX MNXR104453.
- Water + sphingomyelin betaine -> choline phosphate(1-) + N-acylsphingosine + proton in the cytosol. Sphingomyelin Phosphodiesterase (EC 3.1.4.12), encoded by WIW_RS01535.
- Phosphodimethylethanolamine + S-Adenosyl-L-methionine <-> S-Adenosyl-L-homocysteine + choline phosphate(1-) in the cytosol. S-Adenosyl-L-Methionine:Phosphodimethylethanolamine N-Methyltransferase (EC 2.1.1.103), encoded by WP_000139093.1. KEGG R06869; MetaNetX MNXR105386.
- N-methylethanolaminium phosphate(1-) + S-Adenosyl-L-methionine <-> Phosphodimethylethanolamine + S-Adenosyl-L-homocysteine + 2 proton in the cytosol. S-Adenosyl-L-Methionine:Methylethanolamine Phosphate N-Methyltransferase (EC 2.1.1.103), encoded by WP_000139093.1. KEGG R06868; MetaNetX MNXR105385.
- Water + sphingosine 1-phosphate(1-) -> hydrogenphosphate + sphingosine(1+) in the cytosol. Phosphatidate Phosphatase (EC 3.1.3.4), encoded by WP_001350296.1.
- N-acetylneuraminosyl-D-galactosyl-N-acetyl-D-galactosaminyl-(N-acetylneuraminosyl)-D-galactosyl-D-glucosylceramide dianion + Water -> N-acetylneuraminate + ganglioside GM1 in the cytosol. Sialidase, Cytosol (Neu2), encoded by WP_000871488.1.
- proton + Palmitoyl-CoA (n-C16:0CoA) + L-serine -> (2S)-1-hydroxy-3-oxooctadecan-2-aminium + Carbon dioxide + Coenzyme A in the cytosol. Serine C-Palmitoyltransferase (EC 2.3.1.50), encoded by WP_000184858.1. KEGG R01281; MetaNetX MNXR104347.
- Water + (2S,3R)-2-azaniumyl-3-hydroxyoctadecyl phosphate -> hydrogenphosphate + sphinganine(1+) in the cytosol. 3-Sn-Phosphatidate Phosphohydrolase Sphingolipid Metabolism (EC 3.1.3.4), encoded by WP_001350296.1.

Subsystem: Sphingolipid metabolism